Cardiolipin Biosynthesis CL(12:0/a-15:0/18:0/i-20:0) (SMP0619018)

Organism: Rattus norvegicus
Category: Metabolite Pathway / Metabolic
Propagated by homology from SMP0192144

Description:
Cardiolipin (CL) is an important component of the inner mitochondrial membrane where it constitutes about 20% of the total lipid composition. It is essential for the optimal function of numerous enzymes that are involved in mitochondrial energy metabolism (Wikipedia). Cardiolipin biosynthesis occurs mainly in the mitochondria, but there also exists an alternative synthesis route for CDP-diacylglycerol that takes place in the endoplasmic reticulum. This second route may supplement this pathway. All membrane-localized enzymes are coloured dark green in the image. First, dihydroxyacetone phosphate (or glycerone phosphate) from glycolysis is used by the cytosolic enzyme glycerol-3-phosphate dehydrogenase [NAD(+)] to synthesize sn-glycerol 3-phosphate. Second, the mitochondrial outer membrane enzyme glycerol-3-phosphate acyltransferase esterifies an acyl-group to the sn-1 position of sn-glycerol 3-phosphate to form 1-acyl-sn-glycerol 3-phosphate (lysophosphatidic acid or LPA). Third, the enzyme 1-acyl-sn-glycerol-3-phosphate acyltransferase converts LPA into phosphatidic acid (PA or 1,2-diacyl-sn-glycerol 3-phosphate) by esterifying an acyl-group to the sn-2 position of the glycerol backbone. PA is then transferred to the inner mitochondrial membrane to continue cardiolipin synthesis. Fourth, magnesium-dependent phosphatidate cytidylyltransferase catalyzes the conversion of PA into CDP-diacylglycerol. Fifth, CDP-diacylglycerol--glycerol-3-phosphate 3-phosphatidyltransferase synthesizes phosphatidylglycerophosphate (PGP). Sixth, phosphatidylglycerophosphatase and protein-tyrosine phosphatase dephosphorylates PGP to form phosphatidylglycerol (PG). Last, cardiolipin synthase catalyzes the synthesis of cardiolipin by transferring a phosphatidyl group from a second CDP-diacylglycerol to PG. It requires a divalent metal cation cofactor.

References:
PMID 15057822, PMID 22673903, PMID 15489334, PMID 15632090